Reactions with no subsystem in Danio rerio (part 3 of 3)
Subsystem of No description (dengxiao01/model_contorl), a genome-scale metabolic model of Danio rerio. It holds 512 reactions and 400 genes.

- 3-O-{alpha-D-GlcNAc-[(1->4)-beta-D-GlcA-(1->4)-alpha-D-GlcNAc](n)-(1->4)-beta-D-GlcA-(1->3)-beta-D-Gal-(1->3)-beta-D-Gal-(1->4)-beta-D-Xyl}-L-seryl-[protein] + UDP-alpha-D-glucuronate ⇌ 3-O-{[(1->4)-beta-D-GlcA-(1->4)-alpha-D-GlcNAc](n+1)-(1->4)-beta-D-GlcA-(1->3)-beta-D-Gal-(1->3)-beta-D-Gal-(1->4)-beta-D-Xyl}-L-seryl-[protein] + UDP in the generic compartment 1. mnxr166113 (EC 2.4.1.225), encoded by ext1a or ext1b or ext1c.
- 3-O-(alpha-D-mannosyl)-L-threonyl-[protein] + UDP-N-acetyl-alpha-D-glucosamine ⇌ 3-O-(N-acetyl-beta-D-glucosaminyl-(1->4)-alpha-D-mannosyl)-L-threonyl-[protein] + UDP in the generic compartment 1. mnxr167352 (EC 2.4.1.312), encoded by pomgnt2;ago61;gtdc2;im:7153239;zgc:112079.
- 3-O-(N-acetyl-beta-D-galactosaminyl-(1->3)-N-acetyl-beta-D-glucosaminyl-(1->4)-alpha-D-mannosyl)-L-threonyl-[protein] + UDP ⇌ 3-O-(N-acetyl-beta-D-glucosaminyl-(1->4)-alpha-D-mannosyl)-L-threonyl-[protein] + UDP-N-acetyl-alpha-D-galactosamine in the generic compartment 1. mnxr167353 (EC 2.4.1.313), encoded by b3galnt2;zgc:112351.
- O(3)-[beta-D-galactosyl-(1->3)-N-acetyl-alpha-D-galactosaminyl]-L-seryl-[protein] + UDP-N-acetyl-alpha-D-glucosamine ⇌ 3-O-{beta-D-galactosyl-(1->3)-[N-acetyl-beta-D-glucosaminyl-(1->6)]-N-acetyl-alpha-D-galactosaminyl}-L-seryl-[protein] + UDP in the generic compartment 1. mnxr170665 (EC 2.4.1.102), encoded by gcnt4;si:ch211-129a6.3.
- O(3)-[beta-D-galactosyl-(1->3)-N-acetyl-alpha-D-galactosaminyl]-L-threonyl-[protein] + UDP-N-acetyl-alpha-D-glucosamine ⇌ 3-O-{beta-D-galactosyl-(1->3)-[N-acetyl-beta-D-glucosaminyl-(1->6)]-N-acetyl-alpha-D-galactosaminyl}-L-threonyl-[protein] + UDP in the generic compartment 1. mnxr170666 (EC 2.4.1.102), encoded by gcnt4;si:ch211-129a6.3.
- tRNA + a D-alpha-amino acid ⇌ a D-aminoacyl-tRNA + H2O in the generic compartment 1. mnxr165638 (EC 3.1.1.96), encoded by dtd1 or dtd2;zgc:100795.
- an N-acylsphing-4-enine + D-galactose ⇌ a beta-D-galactosyl-(1<->1')-N-acylsphing-4-enine + H2O in the generic compartment 1. mnxr165658 (EC 3.2.1.46), encoded by galc;galca;si:ch211-199l3.4;zgc:92561.
- RNA(n) + UTP ⇌ RNA(n)-3'-uridine ribonucleotide + diphosphate in the generic compartment 1. mnxr165688 (EC 2.7.7.52), encoded by tut1;rbm21;zgc:112254.
- a phosphate monoester + H2O ⇌ a ribonucleoside + phosphate in the generic compartment 1. mnxr165698 (EC 3.1.3.1, 3.1.3.2), encoded by acp7;papl;zgc:162913.
- N-terminal glycyl-[protein] + tetradecanoyl-CoA ⇌ N-tetradecanoylglycyl-[protein] + CoA in the generic compartment 1. mnxr165742 (EC 2.3.1.97), encoded by nmt2.
- an L-alpha-amino acid + a carboxylate ⇌ an N-acyl-L-amino acid + H2O in the generic compartment 1. mnxr165743 (EC 3.5.1.14), encoded by pm20d1.2 or pm20d1.2.
- an aromatic L-alpha-amino acid + a carboxylate ⇌ an N-acyl-L-amino acid + H2O in the generic compartment 1. mnxr170230 (EC 3.5.1.114), encoded by acy3.1;si:ch211-217k17.2;zgc:92306 or acy3.2;si:ch211-217k17.4;zgc:92178 or pm20d1.2 or pm20d1.2.
- phospho-5'-(DNA) + ADP ⇌ 5'-dephospho-(DNA) + ATP in the generic compartment 1. mnxr165753 (EC 2.7.1.78), encoded by clp1.
- IMP + methylamine ⇌ H(+) + N(6)-methyl-AMP + H2O in the generic compartment 1. mnxr165772, encoded by adal;zgc:109912.
- CTP + a 1,2-diacyl-sn-glycero-3-phosphate ⇌ a CDP-1,2-diacyl-sn-glycerol + diphosphate in the generic compartment 1. mnxr165788 (EC 2.7.7.41), encoded by tamm41;zgc:123195.
- guanosine(34) in tRNA + queuine ⇌ queuosine(34) in tRNA + guanine in the generic compartment 1. mnxr165817 (EC 2.4.2.64), encoded by qtrt1;zgc:66378.
- L-lysine + 5-oxo-L-proline ⇌ epsilon-(gamma-L-glutamyl)-L-lysine in the generic compartment 1. mnxr165843 (EC 4.3.2.8), encoded by ggact.1;zgc:154024 or ggact.2;zgc:92115 or ggact.3;zgc:162208.
- tRNA(His) + L-histidine + ATP ⇌ diphosphate + AMP + L-Histidyl-tRNA(His) in the generic compartment 1. mnxr165870 (EC 6.1.1.21), encoded by hars.
- dolichyl phosphate + 3-O-(alpha-D-mannosyl)-L-seryl-[protein] ⇌ dolichyl beta-D-mannosyl phosphate + L-seryl-[protein] in the generic compartment 1. mnxr165874 (EC 2.4.1.109), encoded by pomt1 or pomt2.
- dolichyl phosphate + 3-O-(alpha-D-mannosyl)-L-threonyl-[protein] ⇌ dolichyl beta-D-mannosyl phosphate + L-threonyl-[protein] in the generic compartment 1. mnxr170052 (EC 2.4.1.109), encoded by pomt1 or pomt2.
- L-threonyl-[protein] + ATP ⇌ O-phospho-L-threonyl-[protein] + ADP in the generic compartment 1. mnxr168913 (EC 2.7.11.1, 2.7.11.11, 2.7.11.12, 2.7.11.13, 2.7.11.17, 2.7.11.21, 2.7.11.22, 2.7.11.24, 2.7.11.25, 2.7.12.1, 2.7.12.2), encoded by alpk2 or aurkb;stka or cdk15;pftk2;zgc:136819 or cdk20;ccrk;si:dkeyp-77f7.1;zgc:101530 or cdk8 or cdk9 or cdkl1;zgc:101002 or dstyk;ripk5 or mastl;gw;gwl or csnk1da;csnk1dl;si:ch211-234h8.6 or csnk1db or csnk1g1;si:ch211-59b1.2 or camk2d1;camk2db;zgc:101001;zgc:173815 or camk2d2;camk2d;camk2da;zgc:92792 or prkcbb;prkcb1 or prkci;hal or pskh1;si:ch211-201b11.4;zgc:113034 or rps6ka6;rps6kal or melk or mapk8;jnk1 or mapk12;sapk3 or mapk14a;mapk14 or mapk14b;mapk14 or map2k6;map2k3 or nek8 or pdik1l;zgc:123209 or pim2;pim1;si:dkey-83k24.1 or pkn2;prk2;prkcl2;zgc:153916 or plk4;sak or sbk1;bsk146 or sgk1;sgk;wu:fc20a09 or sik3 or speg;apeg1 or stk10;zgc:63495 or stk3;zgc:55383 or tlk1b;tlk1;wu:fe11e12 or tlk2;zgc:136697 or pbk;topk;zgc:92050 or trio;si:dkey-158b13.2 or ttk;mps1;ncp or vrk1;zgc:56266.
- L-threonyl-[protein] + phosphate ⇌ O-phospho-L-threonyl-[protein] + H2O in the generic compartment 1. mnxr168975 (EC 3.1.3.16), encoded by cdc14ab or ctdnep1a;dullard or ctdnep1b;dullardl or cpped1;cstp1;zgc:101576 or dusp22a;dusp22;si:dkey-190g1.1;zgc:92816 or dusp22b;dusp22;si:ch73-170d1.1;zgc:112536 or dusp29;dupd1;zgc:136906 or pgam5;si:dkey-69p22.1;zgc:92057 or ppp4ca;pp4c;zgc:56413 or ppp4cb;zgc:172126 or ppm1h;zgc:153678 or pptc7;zgc:101865 or rpap2;si:dkey-63k7.3 or ssu72;zgc:73143 or ublcp1;zgc:86634.
- L-threonyl-[protein] + ATP ⇌ 3-O-(5'-adenylyl)-L-threonyl-[protein] + diphosphate in the generic compartment 1. mnxr170255 (EC 2.7.7.n1), encoded by ficd;si:ch211-191d15.5;zgc:110336 or selenoo1;selo;si:ch211-15i6.2.
- O-phospho-L-seryl-[protein] + ADP ⇌ L-seryl-[protein] + ATP in the generic compartment 1. mnxr165918 (EC 2.7.11.1, 2.7.11.11, 2.7.11.12, 2.7.11.13, 2.7.11.17, 2.7.11.21, 2.7.11.22, 2.7.11.24, 2.7.11.25, 2.7.12.1, 2.7.12.2), encoded by alpk2 or aurkb;stka or cdk15;pftk2;zgc:136819 or cdk20;ccrk;si:dkeyp-77f7.1;zgc:101530 or cdk8 or cdk9 or cdkl1;zgc:101002 or dstyk;ripk5 or mastl;gw;gwl or csnk1da;csnk1dl;si:ch211-234h8.6 or csnk1db or csnk1g1;si:ch211-59b1.2 or camk2d1;camk2db;zgc:101001;zgc:173815 or camk2d2;camk2d;camk2da;zgc:92792 or prkcbb;prkcb1 or prkci;hal or pskh1;si:ch211-201b11.4;zgc:113034 or rps6ka6;rps6kal or melk or mapk8;jnk1 or mapk12;sapk3 or mapk14a;mapk14 or mapk14b;mapk14 or map2k6;map2k3 or nek8 or pdik1l;zgc:123209 or pim2;pim1;si:dkey-83k24.1 or pkn2;prk2;prkcl2;zgc:153916 or plk4;sak or sbk1;bsk146 or sgk1;sgk;wu:fc20a09 or sik3 or speg;apeg1 or stk10;zgc:63495 or stk3;zgc:55383 or tlk1b;tlk1;wu:fe11e12 or tlk2;zgc:136697 or pbk;topk;zgc:92050 or trio;si:dkey-158b13.2 or ttk;mps1;ncp or vrk1;zgc:56266.
- O-phospho-L-seryl-[protein] + H2O ⇌ L-seryl-[protein] + phosphate in the generic compartment 1. mnxr166103 (EC 3.1.3.16), encoded by cdc14ab or ctdnep1a;dullard or ctdnep1b;dullardl or cpped1;cstp1;zgc:101576 or dusp22a;dusp22;si:dkey-190g1.1;zgc:92816 or dusp22b;dusp22;si:ch73-170d1.1;zgc:112536 or dusp29;dupd1;zgc:136906 or pgam5;si:dkey-69p22.1;zgc:92057 or ppp4ca;pp4c;zgc:56413 or ppp4cb;zgc:172126 or ppm1h;zgc:153678 or pptc7;zgc:101865 or rpap2;si:dkey-63k7.3 or ssu72;zgc:73143 or ublcp1;zgc:86634.
- 3-O-(5'-adenylyl)-L-seryl-[protein] + diphosphate ⇌ L-seryl-[protein] + ATP in the generic compartment 1. mnxr171047, encoded by selenoo1;selo;si:ch211-15i6.2.
- O-(ADP-D-ribosyl)-L-seryl-[protein] + H2O ⇌ L-seryl-[protein] + ADP-ribose in the generic compartment 1. mnxr171076, encoded by adprs;adprhl2;arh3;zgc:92867.
- ADP-ribose + [(1''->2')-ADP-alpha-D-ribose]n-1 ⇌ [(1''->2')-ADP-alpha-D-ribose]n + H2O in the generic compartment 1. mnxr169827 (EC 3.2.1.143), encoded by adprs;adprhl2;arh3;zgc:92867.
- L-glutamyl-tRNA(Gln) + L-glutamine + ATP + H2O ⇌ ADP + L-glutamate + L-Glutaminyl-tRNA(Gln) + phosphate in the generic compartment 1. mnxr165884 (EC 6.3.5.7), encoded by qrsl1 or gatb;pet112;pet112l;si:ch211-150a22.1 or gatc;si:rp71-1c23.3.
- tRNA(Glu) + ATP + L-glutamate ⇌ diphosphate + AMP + L-Glutamyl-tRNA(Glu) in the generic compartment 1. mnxr166281 (EC 6.1.1.17), encoded by ears2;zgc:153247.
- an N-acylsphing-4-enine + ATP ⇌ ADP + an N-acylsphing-4-enine 1-phosphate in the generic compartment 1. mnxr165913 (EC 2.7.1.138), encoded by agk;mulk;si:ch211-238n5.3;zgc:55462.
- ATP + a ribonucleoside 5'-diphosphate ⇌ ADP + a ribonucleoside 5'-triphosphate in the generic compartment 1. mnxr165929 (EC 2.7.4.6), encoded by ak8;zgc:112030 or cmpk;cmpk1 or nme6;ndpkz6.
- RNA(n) + a ribonucleoside 5'-triphosphate ⇌ RNA(n+1) + diphosphate in the generic compartment 1. mnxr166137 (EC 2.7.7.48, 2.7.7.6), encoded by polr1b.
- diphosphate + a ribonucleoside 5'-phosphate ⇌ a ribonucleoside 5'-triphosphate + H2O in the generic compartment 1. mnxr166314 (EC 3.6.1.9), encoded by itpa;si:ch73-18j6.1;si:dkey-19f21.1.
- L-seryl-[I-kappa-B protein] + ATP ⇌ O-phospho-L-seryl-[I-kappa-B protein] + ADP in the generic compartment 1. mnxr165998 (EC 2.7.11.10), encoded by chuk;ikk1;zgc:56539.
- L-cysteinyl-[protein] + hexadecanoate ⇌ S-hexadecanoyl-L-cysteinyl-[protein] + H2O in the generic compartment 1. mnxr166009 (EC 3.1.2.22), encoded by abhd17c;zgc:55468.
- L-cysteinyl-[protein] + hexadecanoyl-CoA ⇌ S-hexadecanoyl-L-cysteinyl-[protein] + CoA in the generic compartment 1. mnxr167195 (EC 2.3.1.225), encoded by zdhhc3a;dhhc3;zdhhc3 or zdhhc5a or zdhhc5b or zdhhc12a or zdhhc12b or zdhhc16a;zdhhc16 or zdhhc16b or zdhhc18a;pigv or zdhhc18b;zgc:55843 or zdhhc20a or zdhhc20b or zdhhc23a or zdhhc23b or zdhhc11;dhhc11 or zdhhc14 or zdhhc17;dhhc17 or zdhhc21;dhcc21;zgc:158420 or zdhhc22;dhhc22 or zdhhc24;dhhc24 or zdhhc8b;dhhc8;zisp or zdhhc1;dhhc1 or zdhhc2;dhhc2 or zdhhc4;dhhc4;zgc:64155 or zdhhc6;dhhc6 or zdhhc7;dhhc7;zgc:92305 or zdhhc9;dhcc9;zgc:136936 or zdhhc15a or zdhhc15b.
- ATP + a monoacylglycerol ⇌ ADP + monoacyl-sn-glycero-3-phosphate in the generic compartment 1. mnxr166017 (EC 2.7.1.94), encoded by agk;mulk;si:ch211-238n5.3;zgc:55462.
- 3-O-(beta-D-galactosyl-(1->3)-beta-D-galactosyl-(1->4)-beta-D-xylosyl)-L-seryl-[protein] + ATP ⇌ 3-O-(beta-D-galactosyl-(1->3)-beta-D-galactosyl-(1->4)-beta-D-2-O-phosphoxylosyl)-L-seryl-[protein] + ADP in the generic compartment 1. mnxr166025, encoded by fam20b;si:ch211-195o19.3.
- [heparosan-N-sulfate](n) ⇌ [heparan-N-sulfate](n) in the generic compartment 1. mnxr166078 (EC 5.1.3.17), encoded by glceb.
- a 4-saturated-(3S)-3-hydroxyacyl-CoA ⇌ a (3E)-enoyl-CoA + H2O in the generic compartment 1. mnxr166105 (EC 4.2.1.17), encoded by ehhadh;echd;si:dkeyp-30d5.2;zgc:77526.
- L-seryl-[myosin light chain] + ATP ⇌ O-phospho-L-seryl-[myosin light chain] + ADP in the generic compartment 1. mnxr166183 (EC 2.7.11.18), encoded by mylk3;mlck.
- N-acetylneuraminate ⇌ pyruvate + N-acetyl-D-mannosamine in the generic compartment 1. mnxr166264 (EC 4.1.3.3), encoded by npl;zgc:76930.
- L-seryl-[rhodopsin] + ATP ⇌ O-phospho-L-seryl-[rhodopsin] + ADP in the generic compartment 1. mnxr166267 (EC 2.7.11.14), encoded by grk7a;grk7-1;dkeyp-13a3.1 or grk7b;grk7-2.
- O-phospho-L-seryl-tRNA(Sec) + selenophosphate + H2O ⇌ L-Selenocysteinyl-tRNA(Sec) + 2 phosphate in the generic compartment 1. mnxr166392 (EC 2.9.1.2), encoded by sepsecs;sla/lpl;zgc:55980.
- alpha-D-Man-(1->3)-[alpha-D-Man-(1->6)]-beta-D-Man-(1->4)-beta-D-GlcNAc-(1->4)-alpha-D-GlcNAc-diphosphodolichol + 2 GDP-alpha-D-mannose ⇌ alpha-D-Man-(1->2)-alpha-D-Man-(1->2)-alpha-D-Man-(1->3)-[alpha-D-Man-(1->6)]-beta-D-Man-(1->4)-beta-D-GlcNAc-(1->4)-alpha-D-GlcNAc-diphosphodolichol + 2 GDP in the generic compartment 1. mnxr166583 (EC 2.4.1.131), encoded by alg11.
- 1-octadecanoyl-2-acyl-sn-glycero-3-phospho-1D-myo-inositol + CoA ⇌ octadecanoyl-CoA + a 2-acyl-sn-glycero-3-phospho-D-myo-inositol in the generic compartment 1. mnxr166866, encoded by lclat1;agpat8;lycat;zgc:77380.
- octadecanoyl-CoA + 1-hexadecanoyl-sn-glycero-3-phospho-(1D-myo-inositol) ⇌ CoA + 1-hexadecanoyl-2-octadecanoyl-sn-glycero-3-phospho-(1D-myo-inositol) in the generic compartment 1. mnxr167103, encoded by lclat1;agpat8;lycat;zgc:77380.
- octadecanoyl-CoA + 1-hexadecanoyl-sn-glycero-3-phospho-(1'-sn-glycerol) ⇌ CoA + 1-hexadecanoyl-2-octadecanoyl-sn-glycero-3-phospho-(1'-sn-glycerol) in the generic compartment 1. mnxr167106, encoded by lclat1;agpat8;lycat;zgc:77380.
- L-cysteinyl-[protein] + octadecanoyl-CoA ⇌ S-octadecanoyl-L-cysteinyl-[protein] + CoA in the generic compartment 1. mnxr171368, encoded by zdhhc3a;dhhc3;zdhhc3 or zdhhc20a or zdhhc20b or zdhhc17;dhhc17 or zdhhc2;dhhc2 or zdhhc6;dhhc6 or zdhhc7;dhhc7;zgc:92305 or zdhhc15a or zdhhc15b.
- hexadecanoyl-CoA + 1-hexadecanoyl-sn-glycero-3-phospho-(1'-sn-glycerol) ⇌ CoA + 1,2-dihexadecanoyl-sn-glycero-3-phospho-(1'-sn-glycerol) in the generic compartment 1. mnxr167097, encoded by lclat1;agpat8;lycat;zgc:77380 or lpcat1;aytl2;si:dkey-261i16.4;zgc:158232.
- 1-hexadecanoyl-sn-glycero-3-phospho-(1D-myo-inositol) + hexadecanoyl-CoA ⇌ CoA + 1,2-dihexadecanoyl-sn-glycero-3-phospho-(1D-myo-inositol) in the generic compartment 1. mnxr167102, encoded by lclat1;agpat8;lycat;zgc:77380.
- 1-hexadecanoyl-sn-glycero-3-phospho-(1D-myo-inositol) + (9Z)-octadecenoyl-CoA ⇌ CoA + 1-hexadecanoyl-2-(9Z-octadecenoyl)-sn-glycero-3-phospho-(1D-myo-inositol) in the generic compartment 1. mnxr167104, encoded by lclat1;agpat8;lycat;zgc:77380.
- (9Z)-octadecenoyl-CoA + 1-hexadecanoyl-sn-glycero-3-phospho-(1'-sn-glycerol) ⇌ CoA + 1-hexadecanoyl-2-(9Z-octadecenoyl)-sn-glycero-3-phospho-(1'-sn-glycerol) in the generic compartment 1. mnxr167107, encoded by lclat1;agpat8;lycat;zgc:77380.
- (6R)-L-erythro-5,6,7,8-tetrahydrobiopterin + 1-O-(1,2-saturated-alkyl)-sn-glycerol + O2 ⇌ a 1-(1-hydroxyalkyl)-sn-glycerol + (6R)-L-erythro-6,7-dihydrobiopterin + H2O in the generic compartment 1. mnxr167155 (EC 1.14.16.5), encoded by agmo;tmem195;zgc:77121.
- adenosine(37) in tRNA + L-threonylcarbamoyladenylate ⇌ N(6)-L-threonylcarbamoyladenosine(37) in tRNA + AMP in the generic compartment 1. mnxr167256 (EC 2.3.1.234), encoded by osgep or osgepl1;si:dz72b14.6.
- 1-(9Z,12Z,15Z)-octadecatrienoyl-sn-glycero-3-phosphate + (9Z)-octadecenoyl-CoA ⇌ 1-(9Z,12Z,15Z)-octadecatrienoyl-2-(9Z)-octadecenoyl-sn-glycero-3-phosphate + CoA in the generic compartment 1. mnxr167274, encoded by gpat3;agpat9;si:ch211-85e10.5;zgc:91857 or lclat1;agpat8;lycat;zgc:77380.
- 1-heptadecanoyl-sn-glycero-3-phosphate + (9Z)-octadecenoyl-CoA ⇌ 1-heptadecanoyl-2-(9Z)-octadecenoyl-sn-glycero-3-phosphate + CoA in the generic compartment 1. mnxr167277, encoded by lpcat2;aytl1;zgc:112165.
- (9Z)-octadecenoyl-CoA + 1-octadecanoyl-sn-glycero-3-phosphate ⇌ 1-octadecanoyl-2-(9Z-octadecenoyl)-sn-glycero-3-phosphate + CoA in the generic compartment 1. mnxr167280, encoded by lpcat2;aytl1;zgc:112165.
- 1-(6Z,9Z,12Z-octadecatrienoyl)-sn-glycero-3-phosphate + (9Z)-octadecenoyl-CoA ⇌ (6Z,9Z,12Z)-octadecatrienoyl-2-(9Z)-octadecenoyl-sn-glycero-3-phosphate + CoA in the generic compartment 1. mnxr167283, encoded by gpat3;agpat9;si:ch211-85e10.5;zgc:91857.
- (9Z)-octadecenoyl-CoA + 1-tetradecanoyl-sn-glycerol 3-phosphate ⇌ 1-tetradecanoyl-2-(9Z)-octadecenoyl-sn-glycero-3-phosphate + CoA in the generic compartment 1. mnxr167285, encoded by gpat3;agpat9;si:ch211-85e10.5;zgc:91857.
- 1-(5Z,8Z,11Z,14Z-eicosatetraenoyl)-sn-glycero-3-phosphate + (9Z)-octadecenoyl-CoA ⇌ 1-(5Z,8Z,11Z,14Z)-eicosatetraenoyl-2-(9Z)-octadecenoyl-sn-glycero-3-phosphate + CoA in the generic compartment 1. mnxr167313, encoded by gpat3;agpat9;si:ch211-85e10.5;zgc:91857.
- hexadecanoyl-CoA + 1-octadecanoyl-sn-glycero-3-phosphocholine ⇌ 1-octadecanoyl-2-hexadecanoyl-sn-glycero-3-phosphocholine + CoA in the generic compartment 1. mnxr167325, encoded by lpcat1;aytl2;si:dkey-261i16.4;zgc:158232.
- (9Z)-octadecenoyl-CoA + 1-tetradecanoyl-sn-glycero-3-phospho-(1'-sn-glycerol) ⇌ CoA + 1-tetradecanoyl-2-(9Z-octadecenoyl)-sn-glycero-3-phospho-(1'-sn-glycerol) in the generic compartment 1. mnxr167348, encoded by lclat1;agpat8;lycat;zgc:77380.
- (9Z)-octadecenoyl-CoA + 1-octadecanoyl-sn-glycero-3-phospho-(1'-sn-glycerol) ⇌ CoA + 1-octadecanoyl-2-(9Z-octadecenoyl)-sn-glycero-3-phospho-(1'-sn-glycerol) in the generic compartment 1. mnxr167349, encoded by lclat1;agpat8;lycat;zgc:77380.
- hexadecanoyl-CoA + 1-O-hexadecyl-sn-glycero-3-phosphocholine ⇌ 1-O-hexadecyl-2-hexadecanoyl-sn-glycero-3-phosphocholine + CoA in the generic compartment 1. mnxr167384, encoded by lpcat1;aytl2;si:dkey-261i16.4;zgc:158232.
- hexadecanoyl-CoA + 1-O-octadecyl-sn-glycero-3-phosphocholine ⇌ 1-O-octadecyl-2-hexadecanoyl-sn-glycero-3-phosphocholine + CoA in the generic compartment 1. mnxr167386, encoded by lpcat1;aytl2;si:dkey-261i16.4;zgc:158232.
- hexadecanoyl-CoA + 1-eicosanoyl-sn-glycero-3-phosphocholine ⇌ 1-eicosanoyl-2-hexadecanoyl-sn-glycero-3-phosphocholine + CoA in the generic compartment 1. mnxr167387, encoded by lpcat1;aytl2;si:dkey-261i16.4;zgc:158232.
- hexadecanoyl-CoA + 2-(9Z-octadecenoyl)-glycerol ⇌ 1-hexadecanoyl-2-(9Z-octadecenoyl)-sn-glycerol + CoA in the generic compartment 1. mnxr167406, encoded by dgat2;zgc:113394.
- 3 reduced [NADPH--hemoprotein reductase] + testosterone + 3 O2 ⇌ 3 oxidized [NADPH--hemoprotein reductase] + formate + 17beta-estradiol + 4 H2O in the generic compartment 1. mnxr167425 (EC 1.14.14.14), encoded by cyp19a1a;cyp19;cyp19a.
- 3 reduced [NADPH--hemoprotein reductase] + androst-4-ene-3,17-dione + 3 O2 ⇌ 3 oxidized [NADPH--hemoprotein reductase] + formate + estrone + 4 H2O in the generic compartment 1. mnxr167426 (EC 1.14.14.14), encoded by cyp19a1a;cyp19;cyp19a.
- reduced [NADPH--hemoprotein reductase] + all-trans-retinoate + O2 ⇌ oxidized [NADPH--hemoprotein reductase] + all-trans-(4S)-hydroxyretinoate + H2O in the generic compartment 1. mnxr169696, encoded by cyp26a1;cyp26.
- reduced [NADPH--hemoprotein reductase] + all-trans-retinoate + O2 ⇌ oxidized [NADPH--hemoprotein reductase] + all-trans-4-hydroxyretinoate + H2O in the generic compartment 1. mnxr169775, encoded by cyp26b1.
- 3 reduced [NADPH--hemoprotein reductase] + a 14alpha-methyl steroid + 3 O2 ⇌ 3 oxidized [NADPH--hemoprotein reductase] + a Delta(14) steroid + formate + 4 H2O in the generic compartment 1. mnxr170193 (EC 1.14.14.154), encoded by cyp51a1.
- (9Z)-octadecenoyl-CoA + 1,3-di-(9Z-octadecenoyl)-glycerol ⇌ 1,2,3-tri-(9Z-octadecenoyl)-glycerol + CoA in the generic compartment 1. mnxr167466, encoded by dgat2;zgc:113394.
- (9Z)-octadecenoyl-CoA + 1,2-di-(9Z-octadecenoyl)-sn-glycerol ⇌ 1,2,3-tri-(9Z-octadecenoyl)-glycerol + CoA in the generic compartment 1. mnxr127187 (EC 2.3.1.20), encoded by dgat2;zgc:113394.
- (9Z)-octadecenoyl-CoA + 2,3-di-(9Z)-octadecenoyl-sn-glycerol ⇌ 1,2,3-tri-(9Z-octadecenoyl)-glycerol + CoA in the generic compartment 1. mnxr167467, encoded by dgat2;zgc:113394.
- H(+) + ADP + 1,2-di-(9Z-octadecenoyl)-sn-glycero-3-phosphate ⇌ ATP + 1,2-di-(9Z-octadecenoyl)-sn-glycerol in the generic compartment 1. mnxr167788, encoded by agk;mulk;si:ch211-238n5.3;zgc:55462.
- hexadecanoyl-CoA + 1,2-di-(9Z-octadecenoyl)-sn-glycerol ⇌ CoA + 1,2-di-(9Z)-octadecenoyl-3-hexadecanoyl-sn-glycerol in the generic compartment 1. mnxr167419, encoded by dgat2;zgc:113394.
- (9Z)-octadecenoate + 2-(9Z-octadecenoyl)-sn-glycero-3-phospho-L-serine + H(+) ⇌ 1,2-di-(9Z)-octadecenoyl-sn-glycero-3-phospho-L-serine + H2O in the generic compartment 1. mnxr167822, encoded by pla1a;zgc:77160.
- (9Z)-octadecenoate + H(+) + sn-glycero-3-phospho-L-serine ⇌ 1-(9Z-octadecenoyl)-sn-glycero-3-phospho-L-serine + H2O in the generic compartment 1. mnxr167824, encoded by abhd12;si:ch211-79l10.2;zgc:153367 or pla1a;zgc:77160.
- hexadecanoate + H(+) + 2-(9Z-octadecenoyl)-sn-glycero-3-phosphate ⇌ 1-hexadecanoyl-2-(9Z-octadecenoyl)-sn-glycero-3-phosphate + H2O in the generic compartment 1. mnxr167907, encoded by liph;zgc:91985.
- (9Z)-octadecenoyl-CoA + 1-hexadecanoyl-sn-glycero-3-phosphate ⇌ CoA + 1-hexadecanoyl-2-(9Z-octadecenoyl)-sn-glycero-3-phosphate in the generic compartment 1. mnxr166838, encoded by gpat3;agpat9;si:ch211-85e10.5;zgc:91857 or lclat1;agpat8;lycat;zgc:77380 or lpcat2;aytl1;zgc:112165.
- hexadecanoate + 2-(5Z,8Z,11Z,14Z)-eicosatetraenoyl-sn-glycero-3-phospho-L-serine + H(+) ⇌ 1-hexadecanoyl-2-(5Z,8Z,11Z,14Z-eicosatetraenoyl)-sn-glycero-3-phospho-L-serine + H2O in the generic compartment 1. mnxr167958, encoded by pla1a;zgc:77160.
- 1,2-dioctanoyl-sn-glycero-3-phospho-(1D-myo-inositol) + phosphate ⇌ 1,2-dioctanoyl-sn-glycero-3-phospho-(1-D-myo-inositol-3-phosphate) + H2O in the generic compartment 1. mnxr168162, encoded by mtmr2;si:dkey-110k5.3.
- 1-hexadecanoyl-sn-glycerol + ATP ⇌ H(+) + ADP + 1-hexadecanoyl-sn-glycero-3-phosphate in the generic compartment 1. mnxr168317, encoded by agk;mulk;si:ch211-238n5.3;zgc:55462.
- N-hexanoylsphing-4-enine 1-phosphate + H(+) + ADP ⇌ ATP + N-(hexanoyl)sphing-4-enine in the generic compartment 1. mnxr168318, encoded by agk;mulk;si:ch211-238n5.3;zgc:55462.
- 2-(5Z,8Z,11Z,14Z-eicosatetraenoyl)-glycerol + ATP ⇌ H(+) + ADP + 2-(5Z,8Z,11Z,14Z-eicosatetraenoyl)-sn-glycero-3-phosphate in the generic compartment 1. mnxr168319, encoded by agk;mulk;si:ch211-238n5.3;zgc:55462.
- an N-acyl-sphingoid base + D-galactose ⇌ a D-galactosylceramide + H2O in the generic compartment 1. mnxr168340, encoded by galc;galca;si:ch211-199l3.4;zgc:92561.
- [molybdopterin-synthase sulfur-carrier protein]-C-terminal Gly-Gly-AMP + diphosphate ⇌ [molybdopterin-synthase sulfur-carrier protein]-C-terminal Gly-Gly + ATP in the generic compartment 1. mnxr168369 (EC 2.7.7.80), encoded by mocs3;uba4;zgc:55696.
- 1-dodecanoylglycerol + H2O ⇌ H(+) + dodecanoate + glycerol in the generic compartment 1. mnxr168500, encoded by abhd12;si:ch211-79l10.2;zgc:153367.
- H(+) + octadecanoate + glycerol ⇌ 1-octadecanoylglycerol + H2O in the generic compartment 1. mnxr167450, encoded by abhd12;si:ch211-79l10.2;zgc:153367.
- hexadecanoate + H(+) + glycerol ⇌ 1-hexadecanoylglycerol + H2O in the generic compartment 1. mnxr167738, encoded by abhd12;si:ch211-79l10.2;zgc:153367.
- hexadecanoate + H(+) + glycerol ⇌ 2-hexadecanoylglycerol + H2O in the generic compartment 1. mnxr167739, encoded by abhd12;si:ch211-79l10.2;zgc:153367.
- H(+) + tetradecanoate + glycerol ⇌ 1-tetradecanoyl-sn-glycerol + H2O in the generic compartment 1. mnxr167841, encoded by abhd12;si:ch211-79l10.2;zgc:153367.
- decanoate + H(+) + glycerol ⇌ 1-decanoylglycerol + H2O in the generic compartment 1. mnxr168501, encoded by abhd12;si:ch211-79l10.2;zgc:153367.
- (5Z,8Z,11Z,14Z)-eicosatetraenoate + H(+) + glycerol ⇌ 1-(5Z,8Z,11Z,14Z-eicosatetraenoyl)-glycerol + H2O in the generic compartment 1. mnxr168569, encoded by abhd12;si:ch211-79l10.2;zgc:153367.
- (9Z,12Z)-octadecadienoate + H(+) + glycerol ⇌ 2-(9Z,12Z-octadecadienoyl)-glycerol + H2O in the generic compartment 1. mnxr168570, encoded by abhd12;si:ch211-79l10.2;zgc:153367.
- hexadecanoate + H(+) + sn-glycero-3-phospho-L-serine ⇌ 1-hexadecanoyl-sn-glycero-3-phospho-L-serine + H2O in the generic compartment 1. mnxr168540, encoded by abhd12;si:ch211-79l10.2;zgc:153367.
- H(+) + 10-hydroxyoctadecanoate + 1-hexadecanoyl-sn-glycero-3-phospho-L-serine ⇌ 1-hexadecanoyl-2-(10-hydroxyoctadecanoyl)-sn-glycero-3-phospho-L-serine + H2O in the generic compartment 1. mnxr171301, encoded by abhd12;si:ch211-79l10.2;zgc:153367.
- (9Z)-octadecenoate + sn-glycero-3-phospho-(1'-sn-glycerol) + H(+) ⇌ 1-(9Z-octadecenoyl)-sn-glycero-3-phospho-(1'-sn-glycerol) + H2O in the generic compartment 1. mnxr168542, encoded by abhd12;si:ch211-79l10.2;zgc:153367.
- (9Z)-octadecenoyl-CoA + 1-(9Z-octadecenoyl)-sn-glycero-3-phospho-(1'-sn-glycerol) ⇌ CoA + 1,2-di-(9Z-octadecenoyl)-sn-glycero-3-phospho-(1'-sn-glycerol) in the generic compartment 1. mnxr167350, encoded by lclat1;agpat8;lycat;zgc:77380.
- (9Z)-octadecenoate + sn-glycero-3-phospho-1D-myo-inositol + H(+) ⇌ 1-(9Z-octadecenoyl)-sn-glycero-3-phospho-(1D-myo-inositol) + H2O in the generic compartment 1. mnxr168543, encoded by abhd12;si:ch211-79l10.2;zgc:153367.
- (9Z)-tetradecenoyl-CoA + (R)-carnitine ⇌ O-(9Z)-tetradecenoyl-(R)-carnitine + CoA in the generic compartment 1. mnxr168574, encoded by cpt2;si:ch211-216k22.1;zgc:101627.
- (5Z)-tetradecenoyl-CoA + (R)-carnitine ⇌ O-(5Z)-tetradecenoyl-(R)-carnitine + CoA in the generic compartment 1. mnxr168575, encoded by cpt2;si:ch211-216k22.1;zgc:101627.
- [Wnt protein]-L-serine + (9Z)-hexadecenoate ⇌ [Wnt protein]-O-(9Z)-hexadecenoyl-L-serine + H2O in the generic compartment 1. mnxr168650 (EC 3.1.1.98), encoded by notum1a.
- 1,2-dioctanoyl-sn-glycero-3-phospho-(1D-myo-inositol-5-phosphate) + phosphate ⇌ 1,2-dioctanoyl-sn-glycero-3-phospho-(1D-myo-inositol-3,5-bisphosphate) + H2O in the generic compartment 1. mnxr168711, encoded by mtmr2;si:dkey-110k5.3.
- a 4-saturated (2E)-enoyl-CoA ⇌ a (3Z)-enoyl-CoA in the generic compartment 1. mnxr168762 (EC 5.3.3.8), encoded by ehhadh;echd;si:dkeyp-30d5.2;zgc:77526.
- a butanoate ester + H2O ⇌ butanoate + an aliphatic alcohol in the generic compartment 1. mnxr169044, encoded by abhd2a;abhd2;zgc:55722 or abhd2b;zgc:153750.
- hexadecanoate + an aliphatic alcohol ⇌ hexadecanoate ester + H2O in the generic compartment 1. mnxr169054, encoded by abhd2a;abhd2;zgc:55722 or abhd2b;zgc:153750.
- diphosphate + a medium-chain fatty acyl-CoA + AMP ⇌ ATP + a medium chain fatty acid + CoA in the generic compartment 1. mnxr169194 (EC 6.2.1.2), encoded by acsf2;zgc:152887.
- a uridine in RNA ⇌ a pseudouridine in RNA in the generic compartment 1. mnxr169196, encoded by pus7l;si:dkey-234l24.3.
- 15-oxo-(5Z,8Z,11Z,13E)-eicosatetraenoate + H2O ⇌ (15S)-hydroperoxy-(5Z,8Z,11Z,13E)-eicosatetraenoate in the generic compartment 1. mnxr169254 (EC 4.2.1.152), encoded by ptgis;ptgisl.
- malonaldehyde + (12S)-hydroxy-(5Z,8E,10E)-heptadecatrienoate ⇌ prostaglandin H2 in the generic compartment 1. mnxr169256, encoded by ptges2;pges2;ptgesl.
- 2 reduced + all-trans-retinol + O2 ⇌ 2 oxidized + all-trans-3,4-didehydroretinol + 2 H2O in the generic compartment 1. mnxr169476 (EC 1.14.19.53), encoded by cyp27c1.
- 2-deoxy-D-ribose 5-phosphate + a purine nucleobase ⇌ a purine 2'-deoxyribonucleoside 5'-phosphate + H2O in the generic compartment 1. mnxr169621, encoded by dnph1;si:ch211-117c8.4.
- (9Z)-octadecenoate + L-glutamine ⇌ N-(9Z-octadecenoyl)-L-glutamine + H2O in the generic compartment 1. mnxr169670, encoded by pm20d1.2 or pm20d1.2.
- L-leucine + (9Z)-octadecenoate ⇌ N-(9Z-octadecenoyl)-L-leucine + H2O in the generic compartment 1. mnxr169671, encoded by pm20d1.2 or pm20d1.2.
- N(6)-acetyl-L-lysyl-[protein] + O2 + H2O ⇌ (S)-2-amino-6-oxohexanoyl-[protein] + acetamide + H2O2 in the generic compartment 1. mnxr169723, encoded by loxl3a or loxl3b.
- CMP + an N-acetyl-alpha-neuraminyl-(2->6)-beta-D-galactosyl derivative ⇌ CMP-N-acetyl-beta-neuraminate + a beta-D-galactoside in the generic compartment 1. mnxr169803 (EC 2.4.99.1), encoded by st6gal2a.
- phospho-5'-(DNA) + AMP ⇌ adenosine-5'-diphospho-5'-(DNA) + H2O in the generic compartment 1. mnxr169809 (EC 3.6.1.71), encoded by aptx.
- adenosine-5'-diphospho-5'-(ribonucleotide)-(DNA) + H2O ⇌ 5'-phospho-(ribonucleotide)-(DNA) + AMP in the generic compartment 1. mnxr169810 (EC 3.6.1.71), encoded by aptx.
- (DNA)-3'-diphospho-5'-guanosine + H2O ⇌ (DNA)-3'-phosphate + GMP in the generic compartment 1. mnxr169812 (EC 3.6.1.72), encoded by aptx.
- 3-O-(N-acetyl-beta-D-galactosaminyl-(1->3)-N-acetyl-beta-D-glucosaminyl-(1->4)-alpha-D-mannosyl)-L-seryl-[protein] + ATP ⇌ 3-O-(N-acetyl-beta-D-galactosaminyl-(1->3)-N-acetyl-beta-D-glucosaminyl-(1->4)-6-O-phospho-alpha-D-mannosyl)-L-seryl-[protein] + ADP in the generic compartment 1. mnxr169893 (EC 2.7.1.183), encoded by pomk;sgk196;zgc:101572.
- 3-O-(N-acetyl-beta-D-galactosaminyl-(1->3)-N-acetyl-beta-D-glucosaminyl-(1->4)-alpha-D-mannosyl)-L-threonyl-[protein] + ATP ⇌ 3-O-(N-acetyl-beta-D-galactosaminyl-(1->3)-N-acetyl-beta-D-glucosaminyl-(1->4)-6-O-phospho-alpha-D-mannosyl)-L-threonyl-[protein] + ADP in the generic compartment 1. mnxr169896 (EC 2.7.1.183), encoded by pomk;sgk196;zgc:101572.
- CTP + D-ribulose 5-phosphate + H(+) ⇌ diphosphate + CDP-D-ribulose in the generic compartment 1. mnxr170100, encoded by crppa;ispd;zgc:154151.
- glycyl-tRNA(Ala) + H2O ⇌ tRNA(Ala) + glycine in the generic compartment 1. mnxr170128 (EC 3.1.1.96), encoded by dtd1 or dtd2;zgc:100795.
- (9Z)-octadecenoate + glycine ⇌ N-(9Z-octadecenoyl)glycine + H2O in the generic compartment 1. mnxr169661, encoded by pm20d1.2 or pm20d1.2.
- (5Z,8Z,11Z,14Z)-eicosatetraenoate + glycine ⇌ N-(5Z,8Z,11Z,14Z)-eicosatetraenoyl-glycine + H2O in the generic compartment 1. mnxr194202, encoded by pm20d1.2 or pm20d1.2.
- kynurenate + glycine + H2O ⇌ glyoxylate + L-kynurenine in the generic compartment 1. mnxr194518 (EC 2.6.1.63), encoded by kyat3;ccbl2;kat3;zgc:63929.
- glycine + xanthurenate + H2O ⇌ glyoxylate + 3-hydroxy-L-kynurenine in the generic compartment 1. mnxr194519 (EC 2.6.1.63), encoded by kyat3;ccbl2;kat3;zgc:63929.
- CTP + alpha-D-ribose 5-phosphate ⇌ diphosphate + H(+) + CDP-D-ribose in the generic compartment 1. mnxr170156, encoded by crppa;ispd;zgc:154151.
- L-threonyl-[myosin light chain] + ATP ⇌ O-phospho-L-threonyl-[myosin light chain] + ADP in the generic compartment 1. mnxr170162 (EC 2.7.11.18), encoded by mylk3;mlck.
- L-tyrosyl-[protein] + ATP ⇌ O-(5'-adenylyl)-L-tyrosyl-[protein] + diphosphate in the generic compartment 1. mnxr170254 (EC 2.7.7.n1), encoded by ficd;si:ch211-191d15.5;zgc:110336 or selenoo1;selo;si:ch211-15i6.2.
- CDP-choline + 1-octadecanoyl-2-(5Z,8Z,11Z,14Z-eicosatetraenoyl)-sn-glycerol ⇌ CMP + H(+) + 1-octadecanoyl-2-(5Z,8Z,11Z,14Z-eicosatetraenoyl)-sn-glycero-3-phosphocholine in the generic compartment 1. mnxr170264, encoded by chpt1.
- 5'-end-(RNA) + ADP ⇌ 5'-dephospho-(RNA) + ATP in the generic compartment 1. mnxr170316 (EC 2.7.1.78), encoded by clp1.
- 2-hydroxyoctadecanoyl-CoA ⇌ heptadecanal + formyl-CoA in the generic compartment 1. mnxr170447, encoded by ilvbl;hacl2;zgc:66376;zgc:85697.
- (2R)-hydroxyhexadecanoyl-CoA ⇌ pentadecanal + formyl-CoA in the generic compartment 1. mnxr170450, encoded by ilvbl;hacl2;zgc:66376;zgc:85697.
- (9Z)-octadecenoyl-CoA + 1-O-(9Z-octadecenyl)-glycerol ⇌ CoA + 1-O-(9Z-octadecenyl)-mono-(9Z-octadecenoyl)-glycerol in the generic compartment 1. mnxr170479, encoded by dgat2;zgc:113394.
- a hydroperoxyeicosatetraenoate ⇌ an oxoeicosatetraenoate + H2O in the generic compartment 1. mnxr170529 (EC 4.2.1.152), encoded by ptgis;ptgisl.
- GDP + 1,2-dihexadecanoyl-sn-glycero-3-phospho-(1D-myo-inositol-4,5-bisphosphate) + H(+) ⇌ GTP + 1,2-dihexadecanoyl-sn-glycero-3-phospho-(1D-myo-inositol-5-phosphate) in the generic compartment 1. mnxr170611, encoded by pip4k2c;pip5k2;pip5k2c.
- 1,2-dihexadecanoyl-sn-glycero-3-phospho-(1D-myo-inositol-4,5-bisphosphate) + H(+) + ADP ⇌ 1,2-dihexadecanoyl-sn-glycero-3-phospho-(1D-myo-inositol-5-phosphate) + ATP in the generic compartment 1. mnxr170616, encoded by pip4k2c;pip5k2;pip5k2c.
- 3-O-(beta-D-glucosyl)-L-seryl-[EGF-like domain protein] + UDP-alpha-D-xylose ⇌ 3-O-[alpha-D-xylosyl-(1->3)-beta-D-glucosyl]-L-seryl-[EGF-like domain protein] + UDP in the generic compartment 1. mnxr170632 (EC 2.4.2.42), encoded by gxylt1;glt8d3;si:ch211-155a11.6.
- 3-O-(beta-D-GlcA-(1->3)-beta-D-Gal-(1->3)-beta-D-Gal-(1->4)-beta-D-Xyl)-L-seryl-[protein] + phosphate ⇌ 3-O-[beta-D-GlcA-(1->3)-beta-D-Gal-(1->3)-beta-D-Gal-(1->4)-beta-D-2-O-P-Xyl]-L-seryl-[protein] + H2O in the generic compartment 1. mnxr170737, encoded by pxylp1;acpl2;zgc:92652.
- L-threonyl-[rhodopsin] + ATP ⇌ O-phospho-L-threonyl-[rhodopsin] + ADP in the generic compartment 1. mnxr170745 (EC 2.7.11.14), encoded by grk7a;grk7-1;dkeyp-13a3.1 or grk7b;grk7-2.
- 2-deoxy-D-ribose 5-phosphate + a pyrimidine nucleobase ⇌ a pyrimidine 2'-deoxyribonucleoside 5'-phosphate + H2O in the generic compartment 1. mnxr170994, encoded by dnph1;si:ch211-117c8.4.
- 3-O-(beta-D-glucosyl)-L-seryl-[EGF-like domain protein] + UDP ⇌ L-seryl-[EGF-like domain protein] + UDP-alpha-D-glucose in the generic compartment 1. mnxr171046 (EC 2.4.1.376), encoded by poglut2;kdelc1;si:dkey-22a1.1;zgc:56065.
- L-seryl-[EGF-like domain protein] + UDP-alpha-D-xylose ⇌ 3-O-(beta-D-xylosyl)-L-seryl-[EGF-like domain protein] + UDP in the generic compartment 1. mnxr171740 (EC 2.4.2.63), encoded by poglut2;kdelc1;si:dkey-22a1.1;zgc:56065.
- H(+) + 9,10-epoxyoctadecanoate + 1-octadecanoyl-sn-glycero-3-phosphoserine ⇌ 1-octadecanoyl-2-(9,10-epoxyoctadecanoyl)-sn-glycero-3-phospho-L-serine + H2O in the generic compartment 1. mnxr171299, encoded by abhd12;si:ch211-79l10.2;zgc:153367.
- H(+) + 10-hydroxyoctadecanoate + 1-octadecanoyl-sn-glycero-3-phosphoserine ⇌ 1-octadecanoyl-2-(10-hydroxyoctadecanoyl)-sn-glycero-3-phospho-L-serine + H2O in the generic compartment 1. mnxr171300, encoded by abhd12;si:ch211-79l10.2;zgc:153367.
- L-cysteinyl-[protein] + tetradecanoyl-CoA ⇌ S-tetradecanoyl-L-cysteinyl-[protein] + CoA in the generic compartment 1. mnxr171367, encoded by zdhhc3a;dhhc3;zdhhc3 or zdhhc20a or zdhhc20b or zdhhc17;dhhc17 or zdhhc2;dhhc2 or zdhhc7;dhhc7;zgc:92305 or zdhhc15a or zdhhc15b.
- a 1,2-diacyl-sn-glycero-3-phospho-(1D-myo-inositol-3,4,5-trisphosphate) + H2O ⇌ a 1,2-diacyl-sn-glycero-3-phospho-(1D-myo-inositol-3,4-bisphosphate) + phosphate in the generic compartment 1. mnxr189791 (EC 3.1.3.86), encoded by inppl1a;ship2a;wu:fc58a04;zgc:198309 or inppl1b;inppl1;ship2b.
- (2E)-hexadecenoyl-CoA + H2O ⇌ (3R)-hydroxyhexadecanoyl-CoA in the generic compartment 1. mnxr192056, encoded by hacd3;ptplad1;si:ch211-117i10.7;zgc:63632.
- N-(4Z,7Z,10Z,13Z,16Z,19Z-docosahexaenoyl)-L-phenylalanine + H2O ⇌ (4Z,7Z,10Z,13Z,16Z,19Z)-docosahexaenoate + L-phenylalanine in the generic compartment 1. mnxr194208, encoded by pm20d1.2 or pm20d1.2.
- tRNA(Phe) + ATP + L-phenylalanine ⇌ diphosphate + AMP + L-Phenylalanyl-tRNA(Phe) in the generic compartment 1. mnxr166021 (EC 6.1.1.20), encoded by farsa;farsla;zgc:136506;zgc:158185.
- (9Z)-octadecenoate + L-phenylalanine ⇌ N-(9Z-octadecenoyl)-L-phenylalanine + H2O in the generic compartment 1. mnxr169657, encoded by pm20d1.2 or pm20d1.2.
- (5Z,8Z,11Z,14Z)-eicosatetraenoate + L-phenylalanine ⇌ N-(5Z,8Z,11Z,14Z-eicosatetraenoyl)-L-phenylalanine + H2O in the generic compartment 1. mnxr169660, encoded by pm20d1.2 or pm20d1.2.
- hexadecanoate + L-phenylalanine ⇌ N-hexadecanoyl-L-phenylalanine + H2O in the generic compartment 1. mnxr194206, encoded by pm20d1.2 or pm20d1.2.
- octadecanoate + L-phenylalanine ⇌ N-octadecanoyl-L-phenylalanine + H2O in the generic compartment 1. mnxr194207, encoded by pm20d1.2 or pm20d1.2.
- (9Z)-octadecenoate + L-asparagine ⇌ N-(9Z-octadecenoyl)-L-asparagine + H2O in the generic compartment 1. mnxr194209, encoded by pm20d1.2 or pm20d1.2.
- (9Z)-octadecenoate + L-tryptophan ⇌ N-(9Z-octadecenoyl)-L-tryptophan + H2O in the generic compartment 1. mnxr194219, encoded by pm20d1.2 or pm20d1.2.
- (9Z)-octadecenoate + L-tyrosine ⇌ N-(9Z-octadecenoyl)-L-tyrosine + H2O in the generic compartment 1. mnxr194221, encoded by pm20d1.2 or pm20d1.2.
- L-lysine + (9Z)-octadecenoate ⇌ N-(9Z-octadecenoyl)-L-lysine + H2O in the generic compartment 1. mnxr194223, encoded by pm20d1.2 or pm20d1.2.
- L-cysteinyl-[protein] + S-nitroso-L-cysteinyl-[GAPDH] ⇌ L-cysteinyl-[GAPDH] + S-nitroso-L-cysteinyl-[protein] in the generic compartment 1. mnxr194649, encoded by gapdh.
- GTP + a 5'-end diphospho-ribonucleoside in mRNA ⇌ a 5'-end (5'-triphosphoguanosine)-(ribonucleoside) in mRNA + diphosphate in the generic compartment 1. mnxr194697 (EC 2.7.7.50), encoded by rngtt;si:ch211-241P10.5;zgc:76886.
- [protein]-peptidylproline (omega=0) ⇌ [protein]-peptidylproline (omega=180) in the generic compartment 1. reac80699395, encoded by pin4;zgc:110008.
- L-tyrosyl-[protein] + 3'-phosphoadenylyl sulfate ⇌ O-sulfo-L-tyrosine-[protein] + adenosine 3',5'-bisphosphate in the generic compartment 1. mnxr165831 (EC 2.8.2.20), encoded by tpst1.
- 6-sulfo-alpha-D-glucosaminyl-[heparan sulfate](n) + adenosine 3',5'-bisphosphate ⇌ alpha-D-glucosaminyl-[heparan sulfate](n) + 3'-phosphoadenylyl sulfate in the generic compartment 1. mnxr170755, encoded by hs6st1a;hs6st1;zgc:110038 or hs6st1b or hs6st3b or hs6st2;hs6st.